A KEGG organism pathway
Organism: Sinorhizobium alkalisoli (Prokaryotes > Bacteria > Alphaproteobacteria > Sinorhizobium) (part 9 of 9)
Derived from the reference map by orthology, which does not show that the pathway is active here.

Further reactions
  Imidazole-4-acetaldehyde <=> Imidazole-4-acetate. Imidazole-4-acetaldehyde + NAD+ + H2O <=> Imidazole-4-acetate + NADH + H+ (R04065, EC 1.2.1.3). Catalysed by aldehyde dehydrogenase (NAD+): EKH55_4248, EKH55_5022, EKH55_5306.
  Mannitol <=> D-Mannitol 1-phosphate. D-Mannitol 1-phosphate + H2O <=> Mannitol + Orthophosphate (R02167, EC 3.1.3.22). Catalysed by mannitol-1-/sugar-/sorbitol-6-phosphatase: EKH55_5178.
  Nicotinamide-beta-riboside <=> Nicotinamide. Nicotinamide-beta-riboside + Orthophosphate <=> Nicotinamide + alpha-D-Ribose 1-phosphate (R02294, EC 2.4.2.1). Catalysed by purine-nucleoside phosphorylase: EKH55_3353.
  Nicotinamide-beta-riboside <=> Nicotinamide D-ribonucleotide. Nicotinamide D-ribonucleotide + H2O <=> Nicotinamide-beta-riboside + Orthophosphate (R02323, EC 3.1.3.5). Catalysed by 5'/3'-nucleotidase: EKH55_1311; 5'-nucleotidase / UDP-sugar diphosphatase: EKH55_2763.
  Nicotinamide D-ribonucleotide <=> NAD+. NAD+ + H2O <=> AMP + Nicotinamide D-ribonucleotide (R00103, EC 3.6.1.22, 3.6.1.9). Catalysed by NAD+ diphosphatase: EKH55_3447; nucleoside triphosphate diphosphatase: EKH55_1242.
  Nicotinamide D-ribonucleotide <=> NAD+. ATP + Nicotinamide D-ribonucleotide <=> Diphosphate + NAD+ (R00137, EC 2.7.7.18). Catalysed by nicotinate-nucleotide adenylyltransferase: EKH55_3089.
  Nicotinamide D-ribonucleotide <=> Nicotinate D-ribonucleotide. Nicotinamide D-ribonucleotide + H2O <=> Nicotinate D-ribonucleotide + Ammonia (R02322, EC 3.5.1.42). Catalysed by nicotinamide-nucleotide amidase: EKH55_1231.
  L-Rhamnose <=> L-Rhamnulose (R02437, EC 5.3.1.14). Catalysed by L-rhamnose isomerase / sugar isomerase: EKH55_0210.
  2,4-Diketo-3-deoxy-L-fuconate <=> (S)-Lactate. 2,4-Diketo-3-deoxy-L-fuconate + H2O <=> (S)-Lactate + Pyruvate (R10691, EC 3.7.1.26). Catalysed by 2,4-didehydro-3-deoxy-L-rhamnonate hydrolase: EKH55_1892.
  Deoxycytidine <=> Deoxyuridine. Deoxycytidine + H2O <=> Deoxyuridine + Ammonia (R02485, EC 3.5.4.5). Catalysed by cytidine deaminase: EKH55_3352.
  Deoxyuridine <=> dUMP. ATP + Deoxyuridine <=> ADP + dUMP (R02099, EC 2.7.1.21). Catalysed by thymidine kinase: EKH55_2394.
  Deoxyuridine <=> dUMP. dUMP + H2O <=> Deoxyuridine + Orthophosphate (R02102, EC 3.1.3.5, 3.1.3.89). Catalysed by 5'/3'-nucleotidase: EKH55_1311; 5'-nucleotidase: EKH55_0739; 5'-nucleotidase / UDP-sugar diphosphatase: EKH55_2763.
  Deoxyuridine <=> Uracil. Deoxyuridine + Orthophosphate <=> Uracil + 2-Deoxy-D-ribose 1-phosphate (R02484, EC 2.4.2.4, 2.4.2.1). Catalysed by thymidine phosphorylase: EKH55_3354; purine-nucleoside phosphorylase: EKH55_3353.
  (R)-Lactaldehyde <=> Methylglyoxal. (R)-Lactaldehyde + NAD+ <=> Methylglyoxal + NADH + H+ (R02527, EC 1.1.1.79). Catalysed by glyoxylate/hydroxypyruvate reductase: EKH55_3441, EKH55_5025.
  (R)-S-Lactoylglutathione <=> Methylglyoxal. (R)-S-Lactoylglutathione <=> Glutathione + Methylglyoxal (R02530, EC 4.4.1.5). Catalysed by lactoylglutathione lyase: EKH55_1337.
  beta-D-Fructose 6-phosphate <=> alpha-D-Glucose 6-phosphate. alpha-D-Glucose 6-phosphate <=> beta-D-Fructose 6-phosphate (R02740, EC 5.3.1.9). Catalysed by glucose-6-phosphate isomerase: EKH55_0106.
  2-Deoxy-D-ribose 1-phosphate <=> 2-Deoxy-D-ribose 5-phosphate (R02749, EC 5.4.2.7). Catalysed by phosphopentomutase: EKH55_3384.
  2-Deoxy-D-ribose 5-phosphate <=> D-Glyceraldehyde 3-phosphate. 2-Deoxy-D-ribose 5-phosphate <=> D-Glyceraldehyde 3-phosphate + Acetaldehyde (R01066, EC 4.1.2.4). Catalysed by deoxyribose-phosphate aldolase: EKH55_5307.
  2-Deoxy-D-ribose 5-phosphate <=> Deoxyribose. 2-Deoxy-D-ribose 5-phosphate + ADP <=> Deoxyribose + ATP (R02750, EC 2.7.1.15). Catalysed by ribokinase: EKH55_0053, EKH55_0725.
  3-Oxoacyl-[acyl-carrier protein] <=> (3R)-3-Hydroxyacyl-[acyl-carrier protein]. (3R)-3-Hydroxyacyl-[acyl-carrier protein] + NADP+ <=> 3-Oxoacyl-[acyl-carrier protein] + NADPH + H+ (R02767, EC 1.1.1.100). Catalysed by 3-oxoacyl-[acyl-carrier protein] reductase: EKH55_0776, EKH55_2972, EKH55_3866, EKH55_4715, EKH55_5271.
  (3R)-3-Hydroxyacyl-[acyl-carrier protein] <=> trans-2,3-Dehydroacyl-[acyl-carrier protein]. (3R)-3-Hydroxyacyl-[acyl-carrier protein] <=> trans-2,3-Dehydroacyl-[acyl-carrier protein] + H2O (R10208, EC 4.2.1.59). Catalysed by 3-hydroxyacyl-[acyl-carrier protein] dehydratase / trans-2-decenoyl-[acyl-carrier protein] isomerase: EKH55_3479; 3-hydroxyacyl-[acyl-carrier-protein] dehydratase: EKH55_1278, EKH55_1865.
  UDP-N-acetylmuramoyl-L-alanine <=> UDP-N-acetylmuramoyl-L-alanyl-D-glutamate. ATP + UDP-N-acetylmuramoyl-L-alanine + D-Glutamate <=> ADP + Orthophosphate + UDP-N-acetylmuramoyl-L-alanyl-D-glutamate (R02783, EC 6.3.2.9). Catalysed by UDP-N-acetylmuramoylalanine--D-glutamate ligase: EKH55_2177.
  UDP-N-acetylmuramoyl-L-alanyl-gamma-D-glutamyl-L-lysine <=> UDPMurNAc(oyl-L-Ala-D-gamma-Glu-L-Lys-D-Ala-D-Ala). ATP + UDP-N-acetylmuramoyl-L-alanyl-gamma-D-glutamyl-L-lysine + D-Alanyl-D-alanine <=> ADP + Orthophosphate + UDPMurNAc(oyl-L-Ala-D-gamma-Glu-L-Lys-D-Ala-D-Ala) (R04573, EC 6.3.2.10). Catalysed by UDP-N-acetylmuramoyl-tripeptide--D-alanyl-D-alanine ligase: EKH55_2179.
  UDPMurNAc(oyl-L-Ala-D-gamma-Glu-L-Lys-D-Ala-D-Ala) <=> MurAc(oyl-L-Ala-D-gamma-Glu-L-Lys-D-Ala-D-Ala)-diphospho-undecaprenol. UDPMurNAc(oyl-L-Ala-D-gamma-Glu-L-Lys-D-Ala-D-Ala) + di-trans,poly-cis-Undecaprenyl phosphate <=> UMP + MurAc(oyl-L-Ala-D-gamma-Glu-L-Lys-D-Ala-D-Ala)-diphospho-undecaprenol (R05629, EC 2.7.8.13). Catalysed by phospho-N-acetylmuramoyl-pentapeptide-transferase: EKH55_2178.
  MurAc(oyl-L-Ala-D-gamma-Glu-L-Lys-D-Ala-D-Ala)-diphospho-undecaprenol <=> Undecaprenyl-diphospho-N-acetylmuramoyl-(N-acetylglucosamine)-L-alanyl-gamma-D-glutamyl-L-lysyl-D-alanyl-D-alanine. MurAc(oyl-L-Ala-D-gamma-Glu-L-Lys-D-Ala-D-Ala)-diphospho-undecaprenol + UDP-N-acetyl-alpha-D-glucosamine <=> Undecaprenyl-diphospho-N-acetylmuramoyl-(N-acetylglucosamine)-L-alanyl-gamma-D-glutamyl-L-lysyl-D-alanyl-D-alanine + UDP (R05662, EC 2.4.1.227). Catalysed by UDP-N-acetylglucosamine--N-acetylmuramyl-(pentapeptide) pyrophosphoryl-undecaprenol N-acetylglucosamine transferase: EKH55_2175.
  XTP <=> Xanthosine 5'-phosphate. XTP + H2O <=> Xanthosine 5'-phosphate + Diphosphate (R02720, EC 3.6.1.66). Catalysed by XTP/dITP diphosphohydrolase: EKH55_0006.
  Pantetheine <=> Pantetheine 4'-phosphate. ATP + Pantetheine <=> ADP + Pantetheine 4'-phosphate (R02971, EC 2.7.1.33). Catalysed by type I pantothenate kinase: EKH55_3317.
  UDP-N-acetylmuramoyl-L-alanine <=> UDP-N-acetylmuramate. ATP + UDP-N-acetylmuramate + L-Alanine <=> ADP + Orthophosphate + UDP-N-acetylmuramoyl-L-alanine (R03193, EC 6.3.2.8). Catalysed by UDP-N-acetylmuramate--alanine ligase: EKH55_2174.
  O-Acetyl-L-homoserine <=> L-Cystathionine. O-Acetyl-L-homoserine + L-Cysteine <=> L-Cystathionine + Acetate (R03217, EC 2.5.1.48). Catalysed by cystathionine gamma-synthase: EKH55_5836.
  4-Trimethylammoniobutanal <=> 4-Trimethylammoniobutanoate. 4-Trimethylammoniobutanal + NAD+ + H2O <=> 4-Trimethylammoniobutanoate + NADH + H+ (R03283, EC 1.2.1.3). Catalysed by aldehyde dehydrogenase (NAD+): EKH55_4248, EKH55_5022, EKH55_5306.
  2-Carboxy-2,5-dihydro-5-oxofuran-2-acetate <=> 3-Carboxy-cis,cis-muconate (R03307, EC 5.5.1.2). Catalysed by 3-carboxy-cis,cis-muconate cycloisomerase: EKH55_4802.
  3-Carboxy-cis,cis-muconate <=> 3,4-Dihydroxybenzoate. 3,4-Dihydroxybenzoate + Oxygen <=> 3-Carboxy-cis,cis-muconate (R01631, EC 1.13.11.3). Catalysed by protocatechuate 3,4-dioxygenase, alpha subunit: EKH55_4803; protocatechuate 3,4-dioxygenase, beta subunit: EKH55_4804.
  L-Hydroxylysine <=> 5-Phosphooxy-L-lysine. GTP + L-Hydroxylysine <=> GDP + 5-Phosphooxy-L-lysine (R03378, EC 2.7.1.81). Catalysed by hydroxylysine kinase: EKH55_4217.
  2-Carboxy-2,5-dihydro-5-oxofuran-2-acetate <=> 2-Oxo-2,3-dihydrofuran-5-acetate. 2-Carboxy-2,5-dihydro-5-oxofuran-2-acetate <=> 2-Oxo-2,3-dihydrofuran-5-acetate + CO2 (R03470, EC 4.1.1.44). Catalysed by 4-carboxymuconolactone decarboxylase: EKH55_4805.
  2',3'-Cyclic AMP <=> 3'-AMP. 2',3'-Cyclic AMP + H2O <=> 3'-AMP (R03537, EC 3.1.4.16). Catalysed by 2',3'-cyclic-nucleotide 2'-phosphodiesterase / 3'-nucleotidase: EKH55_1416; 2',3'-cyclic-nucleotide 2'-phosphodiesterase: EKH55_2714.
  3'-AMP <=> Adenosine. 3'-AMP + H2O <=> Adenosine + Orthophosphate (R01562, EC 3.1.3.6). Catalysed by 2',3'-cyclic-nucleotide 2'-phosphodiesterase / 3'-nucleotidase: EKH55_1416; 5'/3'-nucleotidase: EKH55_1311.
  2',3'-Cyclic UMP <=> 3'-UMP. 2',3'-Cyclic UMP + H2O <=> 3'-UMP (R03538, EC 3.1.4.16). Catalysed by 2',3'-cyclic-nucleotide 2'-phosphodiesterase / 3'-nucleotidase: EKH55_1416; 2',3'-cyclic-nucleotide 2'-phosphodiesterase: EKH55_2714.
  3'-UMP <=> Uridine. 3'-UMP + H2O <=> Uridine + Orthophosphate (R01877, EC 3.1.3.6). Catalysed by 2',3'-cyclic-nucleotide 2'-phosphodiesterase / 3'-nucleotidase: EKH55_1416; 5'/3'-nucleotidase: EKH55_1311.
  Carbamate <=> Carbamoyl phosphate. ATP + Carbamate <=> ADP + Carbamoyl phosphate (R01395, EC 6.3.5.5). Catalysed by carbamoyl-phosphate synthase large subunit: EKH55_1477; carbamoyl-phosphate synthase small subunit: EKH55_2291.
  L-Selenocysteine <=> L-Alanine + Hydrogen selenide. L-Selenocysteine + Reduced acceptor <=> Hydrogen selenide + L-Alanine + Acceptor (R03599, EC 4.4.1.16). Catalysed by cysteine desulfurase / selenocysteine lyase: EKH55_1530, EKH55_5270.
  Hydrogen selenide <=> Selenophosphoric acid. ATP + Hydrogen selenide + H2O <=> AMP + Selenophosphoric acid + Orthophosphate (R03595, EC 2.7.9.3). Catalysed by selenide, water dikinase: EKH55_1721.
  Selenophosphoric acid <=> L-Selenocysteinyl-tRNA(Sec). L-Seryl-tRNA(Sec) + Selenophosphoric acid <=> L-Selenocysteinyl-tRNA(Sec) + Orthophosphate (R08219, EC 2.9.1.1). Catalysed by L-seryl-tRNA(Ser) seleniumtransferase: EKH55_1726.
  2-Dehydro-3-deoxy-L-fuconate <=> L-Fuconate. L-Fuconate <=> 2-Dehydro-3-deoxy-L-fuconate + H2O (R03688, EC 4.2.1.68). Catalysed by L-fuconate dehydratase: EKH55_1891.
  Aminoacetone <=> Methylglyoxal. Aminoacetone + H2O + Oxygen <=> Methylglyoxal + Ammonia + Hydrogen peroxide (R02529, EC 1.4.3.21). Catalysed by primary-amine oxidase: EKH55_4867.
  Phylloquinone <=> Phylloquinol. Phylloquinone + NADH + H+ <=> Phylloquinol + NAD+ (R03816, EC 1.6.5.2). Catalysed by NAD(P)H dehydrogenase (quinone): EKH55_2868; NAD(P)H dehydrogenase (quinone): EKH55_2074, EKH55_2094.
  2',3'-Cyclic CMP <=> 3'-CMP. 2',3'-Cyclic CMP + H2O <=> 3'-CMP (R03929, EC 3.1.4.16). Catalysed by 2',3'-cyclic-nucleotide 2'-phosphodiesterase / 3'-nucleotidase: EKH55_1416; 2',3'-cyclic-nucleotide 2'-phosphodiesterase: EKH55_2714.
  3'-CMP <=> Cytidine. 3'-CMP + H2O <=> Cytidine + Orthophosphate (R02370, EC 3.1.3.6). Catalysed by 2',3'-cyclic-nucleotide 2'-phosphodiesterase / 3'-nucleotidase: EKH55_1416; 5'/3'-nucleotidase: EKH55_1311.
  2-Hydroxyglutarate <=> 2-Hydroxyglutaryl-CoA. Acetyl-CoA + 2-Hydroxyglutarate <=> Acetate + 2-Hydroxyglutaryl-CoA (R04000, EC 2.8.3.12). Catalysed by glutaconate CoA-transferase, subunit A: EKH55_3756; glutaconate CoA-transferase, subunit B: EKH55_3757.
  3-Hydroxyisovaleryl-CoA <=> 3-Methylcrotonyl-CoA. 3-Hydroxyisovaleryl-CoA <=> 3-Methylcrotonyl-CoA + H2O (R04137, EC 4.2.1.17). Catalysed by enoyl-CoA hydratase: EKH55_3613; 3-hydroxyacyl-CoA dehydrogenase / enoyl-CoA hydratase / 3-hydroxybutyryl-CoA epimerase: EKH55_0138.
  Globoside <=> alpha-D-Galactosyl-(1->4)-beta-D-galactosyl-(1->4)-beta-D-glucosyl-(1<->1)-ceramide. alpha-D-Galactosyl-(1->4)-beta-D-galactosyl-(1->4)-beta-D-glucosyl-(1<->1)-ceramide + N-Acetyl-D-galactosamine <=> Globoside + H2O (R04184, EC 3.2.1.52). Catalysed by hexosaminidase: EKH55_5262.
  alpha-D-Galactosyl-(1->4)-beta-D-galactosyl-(1->4)-beta-D-glucosyl-(1<->1)-ceramide <=> Lactosylceramide. alpha-D-Galactosyl-(1->4)-beta-D-galactosyl-(1->4)-beta-D-glucosyl-(1<->1)-ceramide + H2O <=> D-Galactose + Lactosylceramide (R03618, EC 3.2.1.22). Catalysed by alpha-galactosidase: EKH55_3976, EKH55_3981.
  (2S,3S)-3-Hydroxy-2-methylbutanoyl-CoA <=> 2-Methylacetoacetyl-CoA. (2S,3S)-3-Hydroxy-2-methylbutanoyl-CoA + NAD+ <=> 2-Methylacetoacetyl-CoA + NADH + H+ (R04203, EC 1.1.1.35). Catalysed by 3-hydroxyacyl-CoA dehydrogenase / enoyl-CoA hydratase / 3-hydroxybutyryl-CoA epimerase: EKH55_0138.
  (2S,3S)-3-Hydroxy-2-methylbutanoyl-CoA <=> 2-Methylbut-2-enoyl-CoA. (2S,3S)-3-Hydroxy-2-methylbutanoyl-CoA <=> 2-Methylbut-2-enoyl-CoA + H2O (R04204, EC 4.2.1.17). Catalysed by enoyl-CoA hydratase: EKH55_3613; 3-hydroxyacyl-CoA dehydrogenase / enoyl-CoA hydratase / 3-hydroxybutyryl-CoA epimerase: EKH55_0138.
  2-Methylbut-2-enoyl-CoA <=> (S)-2-Methylbutanoyl-CoA. (S)-2-Methylbutanoyl-CoA + Acceptor <=> 2-Methylbut-2-enoyl-CoA + Reduced acceptor (R03172, EC 1.3.8.7). Catalysed by acyl-CoA dehydrogenase: EKH55_2237.
  4-Hydroxyphenylethanol <=> 4-Hydroxyphenylacetaldehyde. 4-Hydroxyphenylethanol + NAD+ <=> 4-Hydroxyphenylacetaldehyde + NADH + H+ (R04304, EC 1.1.1.90). Catalysed by aryl-alcohol dehydrogenase: EKH55_1399.
  trans-3-Hydroxy-L-proline <=> 1-Pyrroline-2-carboxylate. trans-3-Hydroxy-L-proline <=> 1-Pyrroline-2-carboxylate + H2O (R04374, EC 4.2.1.77). Catalysed by trans-L-3-hydroxyproline dehydratase: EKH55_4113.
  4-Carboxy-4-hydroxy-2-oxoadipate <=> (1E)-4-Oxobut-1-ene-1,2,4-tricarboxylate. 4-Carboxy-4-hydroxy-2-oxoadipate <=> (1E)-4-Oxobut-1-ene-1,2,4-tricarboxylate + H2O (R04478, EC 4.2.1.83). Catalysed by 4-oxalmesaconate hydratase: EKH55_5681.
  N-Acetyl-D-galactosaminyl-(N-acetylneuraminyl)-D-galactosyl-D-glucosylceramide <=> GM3. N-Acetyl-D-galactosaminyl-(N-acetylneuraminyl)-D-galactosyl-D-glucosylceramide + H2O <=> GM3 + N-Acetyl-D-galactosamine (R04586, EC 3.2.1.52). Catalysed by hexosaminidase: EKH55_5262.
  3-(3-Hydroxyphenyl)propanoic acid <=> 3-(2,3-Dihydroxyphenyl)propanoate. 3-(3-Hydroxyphenyl)propanoic acid + Oxygen + NADH + H+ <=> 3-(2,3-Dihydroxyphenyl)propanoate + H2O + NAD+ (R06786, EC 1.14.13.127). Catalysed by 3-(3-hydroxy-phenyl)propionate hydroxylase: EKH55_3924.
  Phenylpropanoate <=> cis-3-(Carboxy-ethyl)-3,5-cyclo-hexadiene-1,2-diol. Phenylpropanoate + Oxygen + NADH + H+ <=> cis-3-(Carboxy-ethyl)-3,5-cyclo-hexadiene-1,2-diol + NAD+ (R06782, EC 1.14.12.19). Catalysed by 3-phenylpropionate/trans-cinnamate dioxygenase ferredoxin reductase component: EKH55_0401, EKH55_2065, EKH55_4515, EKH55_5689; 3-phenylpropionate/trans-cinnamate dioxygenase ferredoxin component: EKH55_2064, EKH55_4514.
  5-Hydroxyindoleacetaldehyde <=> 5-Hydroxyindoleacetate. 5-Hydroxyindoleacetaldehyde + NAD+ + H2O <=> 5-Hydroxyindoleacetate + H+ + NADH (R04903, EC 1.2.1.3). Catalysed by aldehyde dehydrogenase (NAD+): EKH55_4248, EKH55_5022, EKH55_5306.
  L-Selenocysteine <=> L-Selenocystathionine. O-Phosphorylhomoserine + L-Selenocysteine <=> L-Selenocystathionine + Orthophosphate (R04944, EC 2.5.1.48). Catalysed by cystathionine gamma-synthase: EKH55_5836.
  L-Selenocystathionine <=> Selenohomocysteine. L-Selenocystathionine + H2O <=> Selenohomocysteine + Ammonia + Pyruvate (R04941, EC 4.4.1.13). Catalysed by cysteine-S-conjugate beta-lyase: EKH55_1253.
  Selenohomocysteine <=> L-Selenomethionine. Selenohomocysteine + 5-Methyltetrahydropteroyltri-L-glutamate <=> L-Selenomethionine + Tetrahydropteroyltri-L-glutamate (R09365, EC 2.1.1.13). Catalysed by 5-methyltetrahydrofolate--homocysteine methyltransferase: EKH55_1887, EKH55_1924, EKH55_2942.
  L-Selenomethionine <=> Methaneselenol. L-Selenomethionine + H2O <=> Methaneselenol + Ammonia + 2-Oxobutanoate (R04770, EC 4.4.1.11). Catalysed by methionine-gamma-lyase: EKH55_2262, EKH55_5815.
  L-Selenomethionine <=> Selenomethionyl-tRNA(Met). ATP + L-Selenomethionine + tRNA(Met) <=> AMP + Diphosphate + Selenomethionyl-tRNA(Met) (R04773, EC 6.1.1.10). Catalysed by methionyl-tRNA synthetase: EKH55_1438.
  L-Selenocysteine <=> L-Selenocystathionine. O-Succinyl-L-homoserine + L-Selenocysteine <=> L-Selenocystathionine + Succinate (R04946, EC 2.5.1.48). Catalysed by cystathionine gamma-synthase: EKH55_5836.
  GA2 <=> Lactosylceramide. GA2 + H2O <=> Lactosylceramide + N-Acetyl-D-galactosamine (R03492, EC 3.2.1.52). Catalysed by hexosaminidase: EKH55_5262.
  2',3'-Cyclic GMP <=> Guanosine 3'-phosphate. 2',3'-Cyclic GMP + H2O <=> Guanosine 3'-phosphate (R05135, EC 3.1.4.16). Catalysed by 2',3'-cyclic-nucleotide 2'-phosphodiesterase / 3'-nucleotidase: EKH55_1416; 2',3'-cyclic-nucleotide 2'-phosphodiesterase: EKH55_2714.
  Guanosine 3'-phosphate <=> Guanosine. Guanosine 3'-phosphate + H2O <=> Guanosine + Orthophosphate (R02148, EC 3.1.3.6). Catalysed by 2',3'-cyclic-nucleotide 2'-phosphodiesterase / 3'-nucleotidase: EKH55_1416; 5'/3'-nucleotidase: EKH55_1311.
  Ethanol <=> Acetaldehyde. Ethanol + 2 Ferricytochrome c <=> 2 Ferrocytochrome c + Acetaldehyde + 2 H+ (R05198, EC 1.1.2.8). Catalysed by alcohol dehydrogenase (cytochrome c): EKH55_4588.
  trans-3-Chloroacrylic acid <=> trans-3-Chloroallyl aldehyde. trans-3-Chloroallyl aldehyde + H2O <=> trans-3-Chloroacrylic acid + 2 H+ (R05237, EC 1.2.1.3). Catalysed by aldehyde dehydrogenase (NAD+): EKH55_4248, EKH55_5022, EKH55_5306.
  trans-3-Chloroallyl aldehyde <=> trans-3-Chloro-2-propene-1-ol. trans-3-Chloro-2-propene-1-ol + NAD+ <=> trans-3-Chloroallyl aldehyde + NADH + H+ (R05233, EC 1.1.1.1). Catalysed by alcohol dehydrogenase: EKH55_0599; S-(hydroxymethyl)glutathione dehydrogenase / alcohol dehydrogenase: EKH55_1161, EKH55_5701; alcohol dehydrogenase, propanol-preferring: EKH55_0378, EKH55_5442.
  cis-3-Chloroacrylic acid <=> cis-3-Chloroallyl aldehyde. cis-3-Chloroallyl aldehyde + H2O <=> cis-3-Chloroacrylic acid + 2 H+ (R05238, EC 1.2.1.3). Catalysed by aldehyde dehydrogenase (NAD+): EKH55_4248, EKH55_5022, EKH55_5306.
  cis-3-Chloroallyl aldehyde <=> cis-3-Chloro-2-propene-1-ol. cis-3-Chloro-2-propene-1-ol + NAD+ <=> cis-3-Chloroallyl aldehyde + NADH + H+ (R05234, EC 1.1.1.1). Catalysed by alcohol dehydrogenase: EKH55_0599; S-(hydroxymethyl)glutathione dehydrogenase / alcohol dehydrogenase: EKH55_1161, EKH55_5701; alcohol dehydrogenase, propanol-preferring: EKH55_0378, EKH55_5442.
  Chloroacetic acid <=> Chloroacetaldehyde. Chloroacetaldehyde + NAD+ + H2O <=> Chloroacetic acid + NADH + H+ (R05286, EC 1.2.1.3). Catalysed by aldehyde dehydrogenase (NAD+): EKH55_4248, EKH55_5022, EKH55_5306.
  Chloroacetaldehyde <=> 2-Chloroethanol. 2-Chloroethanol + 2 Ferricytochrome c <=> Chloroacetaldehyde + 2 Ferrocytochrome c + 2 H+ (R05285, EC 1.1.2.8). Catalysed by alcohol dehydrogenase (cytochrome c): EKH55_4588.
  Chloroacetic acid <=> Glycolate. Chloroacetic acid + H2O <=> Glycolate + Hydrochloric acid (R05287, EC 3.8.1.2). Catalysed by 2-haloacid dehalogenase: EKH55_0596, EKH55_4219, EKH55_4220, EKH55_5015.
  2-Chloromaleylacetate <=> 2-Maleylacetate. 2-Chloromaleylacetate + NADH <=> 2-Maleylacetate + NAD+ + Cl- (R05355, EC 1.3.1.32). Catalysed by maleylacetate reductase: EKH55_4635.
  cis-2-Chloro-4-carboxymethylenebut-2-en-1,4-olide <=> 2-Chloromaleylacetate. cis-2-Chloro-4-carboxymethylenebut-2-en-1,4-olide + H2O <=> 2-Chloromaleylacetate (R05511, EC 3.1.1.45). Catalysed by carboxymethylenebutenolidase: EKH55_0379.
  4-Chlorophenol <=> 4-Chlorocatechol. 4-Chlorophenol + Oxygen + NADPH + H+ <=> 4-Chlorocatechol + NADP+ + H2O (R05441, EC 1.14.13.20). Catalysed by 2,4-dichlorophenol 6-monooxygenase: EKH55_4641.
  4-Chlorocatechol <=> 5-Chloro-2-hydroxymuconic semialdehyde. 4-Chlorocatechol + Oxygen <=> 5-Chloro-2-hydroxymuconic semialdehyde (R05406, EC 1.13.11.2). Catalysed by catechol 2,3-dioxygenase: EKH55_0616.
  Hydroxyatrazine <=> N-Isopropylammelide. Hydroxyatrazine + H2O <=> N-Isopropylammelide + Ethylamine (R05559, EC 3.5.4.43). Catalysed by hydroxydechloroatrazine ethylaminohydrolase: EKH55_4687.
  Cobalt-precorrin 3 <=> Cobalt-precorrin 4. Cobalt-precorrin 3 + S-Adenosyl-L-methionine <=> Cobalt-precorrin 4 + S-Adenosyl-L-homocysteine (R05809, EC 2.1.1.131). Catalysed by precorrin-3B C17-methyltransferase / cobalt-factor III methyltransferase: EKH55_2873.
  L-Allothreonine <=> Glycine. L-Allothreonine <=> Glycine + Acetaldehyde (R06171, EC 4.1.2.48). Catalysed by threonine aldolase: EKH55_2775, EKH55_4237.
  (R,R)-Tartaric acid <=> 2-Hydroxy-3-oxosuccinate. (R,R)-Tartaric acid + NAD+ <=> 2-Hydroxy-3-oxosuccinate + NADH + H+ (R06180, EC 1.1.1.93). Catalysed by tartrate dehydrogenase/decarboxylase / D-malate dehydrogenase: EKH55_4214, EKH55_5021.
  2-Fluorobenzoate <=> 2-Fluorocyclohexadiene-cis,cis-1,2-diol-1-carboxylate. 2-Fluorobenzoate + NADH + H+ + Oxygen <=> 2-Fluorocyclohexadiene-cis,cis-1,2-diol-1-carboxylate + NAD+ (R08100, EC 1.14.12.10). Catalysed by benzoate/toluate 1,2-dioxygenase subunit alpha: EKH55_4344; benzoate/toluate 1,2-dioxygenase subunit beta: EKH55_4345; benzoate/toluate 1,2-dioxygenase reductase component: EKH55_4346.
  3-Fluorobenzoate <=> 5-Fluorocyclohexadiene-cis,cis-1,2-diol-1-carboxylate. 3-Fluorobenzoate + NADH + H+ + Oxygen <=> 5-Fluorocyclohexadiene-cis,cis-1,2-diol-1-carboxylate + NAD+ (R08109, EC 1.14.12.10). Catalysed by benzoate/toluate 1,2-dioxygenase subunit alpha: EKH55_4344; benzoate/toluate 1,2-dioxygenase subunit beta: EKH55_4345; benzoate/toluate 1,2-dioxygenase reductase component: EKH55_4346.
  5-Fluorocyclohexadiene-cis,cis-1,2-diol-1-carboxylate <=> 4-Fluorocatechol. 5-Fluorocyclohexadiene-cis,cis-1,2-diol-1-carboxylate + NAD+ <=> 4-Fluorocatechol + NADH + CO2 + H+ (R08112, EC 1.3.1.25). Catalysed by dihydroxycyclohexadiene carboxylate dehydrogenase: EKH55_4347.
  4-Fluorocatechol <=> 3-Fluoro-cis,cis-muconate. 4-Fluorocatechol + Oxygen <=> 3-Fluoro-cis,cis-muconate (R08115, EC 1.13.11.1). Catalysed by catechol 1,2-dioxygenase: EKH55_1608, EKH55_4343.
  3-Fluoro-cis,cis-muconate <=> 4-Fluoromuconolactone (R08116, EC 5.5.1.1). Catalysed by muconate cycloisomerase: EKH55_4341.
  4-Fluoromuconolactone <=> 2-Maleylacetate. 4-Fluoromuconolactone + H2O <=> 2-Maleylacetate + Hydrofluoric acid (R08121, EC 3.1.1.45). Catalysed by carboxymethylenebutenolidase: EKH55_0379.
  4-Fluorobenzoate <=> 4-Fluorocyclohexadiene-cis,cis-1,2-diol-1-carboxylate. 4-Fluorobenzoate + NADH + H+ + Oxygen <=> 4-Fluorocyclohexadiene-cis,cis-1,2-diol-1-carboxylate + NAD+ (R08110, EC 1.14.12.10). Catalysed by benzoate/toluate 1,2-dioxygenase subunit alpha: EKH55_4344; benzoate/toluate 1,2-dioxygenase subunit beta: EKH55_4345; benzoate/toluate 1,2-dioxygenase reductase component: EKH55_4346.
  4-Fluorocyclohexadiene-cis,cis-1,2-diol-1-carboxylate <=> 4-Fluorocatechol. 4-Fluorocyclohexadiene-cis,cis-1,2-diol-1-carboxylate + NAD+ <=> 4-Fluorocatechol + NADH + CO2 + H+ (R08113, EC 1.3.1.25). Catalysed by dihydroxycyclohexadiene carboxylate dehydrogenase: EKH55_4347.
  FADH2 <=> FAD. FADH2 + NAD+ <=> FAD + NADH + H+ (R09748, EC 1.5.1.36). Catalysed by flavin-dependent trigonelline monooxygenase, reductase component: EKH55_4058.
  1D-chiro-Inositol <=> 1-Keto-D-chiro-inositol. 1D-chiro-Inositol + NAD+ <=> 1-Keto-D-chiro-inositol + NADH + H+ (R09951, EC 1.1.1.369). Catalysed by myo-inositol 2-dehydrogenase / D-chiro-inositol 1-dehydrogenase: EKH55_2450, EKH55_3848, EKH55_3865, EKH55_5784.
  1-Keto-D-chiro-inositol <=> 2,4,6/3,5-Pentahydroxycyclohexanone (R09952, EC 5.3.99.11). Catalysed by 2-keto-myo-inositol isomerase: EKH55_3681.
  Linamarin <=> Acetone cyanohydrin. Linamarin + H2O <=> Acetone cyanohydrin + beta-D-Glucose (R10040, EC 3.2.1.21). Catalysed by beta-glucosidase: EKH55_2842.
  2-Furoate <=> 2-Furoyl-CoA. ATP + 2-Furoate + CoA <=> AMP + Diphosphate + 2-Furoyl-CoA (R02986, EC 6.2.1.31). Catalysed by 2-furoate---CoA ligase: EKH55_3889.
  2-Furoyl-CoA <=> S-(5-Hydroxy-2-furoyl)-CoA. 2-Furoyl-CoA + Acceptor + H2O <=> S-(5-Hydroxy-2-furoyl)-CoA + Reduced acceptor (R02987, EC 1.3.99.8). Catalysed by 2-furoyl-CoA dehydrogenase large subunit: EKH55_3886; 2-furoyl-CoA dehydrogenase FAD binding subunit: EKH55_3887; 2-furoyl-CoA dehydrogenase 2Fe-2S iron sulfur subunit: EKH55_3888.
  2-Oxoglutaryl-CoA <=> 2-Oxoglutarate. 2-Oxoglutaryl-CoA + H2O <=> 2-Oxoglutarate + CoA (R10210). Catalysed by 2-oxoglutaroyl-CoA hydrolase: EKH55_3890.
  2-Dehydro-3-deoxy-L-fuconate <=> 2,4-Diketo-3-deoxy-L-fuconate. 2-Dehydro-3-deoxy-L-fuconate + NAD+ <=> 2,4-Diketo-3-deoxy-L-fuconate + NADH + H+ (R10690, EC 1.1.1.434). Catalysed by 2-dehydro-3-deoxy-L-fuconate 4-dehydrogenase: EKH55_1896, EKH55_2884.
  (S)-2-Aminobutanoate <=> 2-Oxobutanoate. (S)-2-Aminobutanoate + 2-Oxoglutarate <=> 2-Oxobutanoate + L-Glutamate (R10991, EC 2.6.1.42). Catalysed by branched-chain amino acid aminotransferase: EKH55_0600, EKH55_3442.
  (S)-2-Aminobutanoate <=> gamma-L-Glutamyl-L-2-aminobutyrate. ATP + L-Glutamate + (S)-2-Aminobutanoate <=> ADP + Orthophosphate + gamma-L-Glutamyl-L-2-aminobutyrate (R10993, EC 6.3.2.2). Catalysed by glutamate---cysteine ligase: EKH55_0384.
  gamma-L-Glutamyl-L-2-aminobutyrate <=> Ophthalmate. ATP + gamma-L-Glutamyl-L-2-aminobutyrate + Glycine <=> ADP + Orthophosphate + Ophthalmate (R10994, EC 6.3.2.3). Catalysed by glutathione synthase: EKH55_3547, EKH55_5428.
  Acyl-[acyl-carrier protein] <=> Acyl phosphate. Acyl-[acyl-carrier protein] + Orthophosphate <=> Acyl phosphate + Acyl-carrier protein (R12240, EC 2.3.1.274). Catalysed by phosphate acyltransferase: EKH55_0863.
  Daidzin <=> Daidzein. Daidzin + H2O <=> Daidzein + beta-D-Glucose (R13051, EC 3.2.1.21). Catalysed by beta-glucosidase: EKH55_2842.
  beta-L-Fucopyranose <=> L-Fucono-1,5-lactone. beta-L-Fucopyranose + NADP+ <=> L-Fucono-1,5-lactone + NADPH + H+ (R13105, EC 1.1.1.435). Catalysed by L-fucose dehydrogenase: EKH55_1890.
  Acyl-[acyl-carrier protein] + Malonyl-[acyl-carrier protein] <=> 3-Oxoacyl-[acyl-carrier protein] + CO2 + Acyl-carrier protein (R02768, EC 2.3.1.179, 2.3.1.41). Catalysed by 3-oxoacyl-[acyl-carrier-protein] synthase I: EKH55_3478; 3-oxoacyl-[acyl-carrier-protein] synthase II: EKH55_0778, EKH55_1863, EKH55_1864.

Other genes on the map
  EKH55_1858: Cytochrome c oxidase subunit CcoN [K00404; EC 7.1.1.9]
  EKH55_3707: Cytochrome c oxidase subunit CcoN [K00404; EC 7.1.1.9]
  EKH55_1857: Cytochrome c oxidase subunit CcoO [K00405]
  EKH55_1855: Cytochrome c oxidase subunit CcoP [K00406]
  EKH55_1856: Cytochrome c oxidase subunit CcoQ [K00407]
  EKH55_0443: ATP synthase F0 sector subunit a [K02108]
  EKH55_0445: ATP synthase B' chain [K02109]
  EKH55_0446: ATP synthase F0 sector subunit b [K02109]
  EKH55_0444: ATP synthase F0 sector subunit c [K02110]
  EKH55_2994: ATP synthase alpha chain [K02111; EC 7.1.2.2, 7.2.2.1]
  EKH55_2992: ATP synthase beta chain [K02112; EC 7.1.2.2, 7.2.2.1]
  EKH55_2995: ATP synthase delta chain [K02113]
  EKH55_2991: ATP synthase epsilon chain [K02114]
  EKH55_2993: ATP synthase gamma chain [K02115]
  EKH55_0523: Cytochrome oxidase biogenesis protein Cox11-CtaG, copper delivery to Cox1 [K02258]
  EKH55_0520: Cytochrome c oxidase polypeptide I [K02274; EC 7.1.1.9]
  EKH55_2563: Alternative cytochrome c oxidase polypeptide CoxN [K02274; EC 7.1.1.9]
  EKH55_0519: Cytochrome c oxidase polypeptide II [K02275; EC 7.1.1.9]
  EKH55_2562: Alternative cytochrome c oxidase polypeptide CoxM [K02275; EC 7.1.1.9]
  EKH55_4122: Cytochrome c oxidase polypeptide II [K02275; EC 7.1.1.9]
  EKH55_5074: Cytochrome c oxidase polypeptide II [K02275; EC 7.1.1.9]
  EKH55_0524: Cytochrome c oxidase polypeptide III [K02276; EC 7.1.1.9]
  EKH55_2564: Alternative cytochrome c oxidase polypeptide CoxO [K02276; EC 7.1.1.9]
  EKH55_2565: Alternative cytochrome c oxidase polypeptide CoxP [K02276; EC 7.1.1.9]
  EKH55_2566: Putative subunit of Alternative cytochrome c oxidase [K02277; EC 7.1.1.9]
  EKH55_0096: Fucose operon fucU protein [K02431; EC 5.1.3.29]
  EKH55_5305: Fucose operon fucU protein [K02431; EC 5.1.3.29]
  EKH55_2181: Cell division protein FtsI [Peptidoglycan synthetase] [K03587; EC 3.4.16.4]
  EKH55_3199: Monofunctional biosynthetic peptidoglycan transglycosylase [K03814; EC 2.4.99.28]
  EKH55_2069: NADH dehydrogenase [K03885; EC 1.6.5.9]
  EKH55_4429: NADH dehydrogenase [K03885; EC 1.6.5.9]
  EKH55_4666: NADH dehydrogenase [K03885; EC 1.6.5.9]
  EKH55_0193: Multimodular transpeptidase-transglycosylase [K05366; EC 2.4.99.28, 3.4.16.4]
  EKH55_0643: Multimodular transpeptidase-transglycosylase [K05366; EC 2.4.99.28, 3.4.16.4]
  EKH55_1090: Multimodular transpeptidase-transglycosylase [K05366; EC 2.4.99.28, 3.4.16.4]
  EKH55_3414: Multimodular transpeptidase-transglycosylase [K05366; EC 2.4.99.28, 3.4.16.4]
  EKH55_5316: Multimodular transpeptidase-transglycosylase [K05367; EC 2.4.99.28]
  EKH55_0507: D-alanyl-D-alanine carboxypeptidase [K07258; EC 3.4.16.4]
  EKH55_1435: D-alanyl-D-alanine carboxypeptidase [K07258; EC 3.4.16.4]
  EKH55_2561: Cytochrome c2 [K08738]
  EKH55_3443: membrane c-type cytochrome cy [K08738]
  EKH55_4121: Cytochrome c oxidase polypeptide I [K15408; EC 7.1.1.9]
  EKH55_5072: Cytochrome c oxidase polypeptide I [K15408; EC 7.1.1.9]
  EKH55_3708: Cytochrome c oxidase subunit CcoO [K15862; EC 7.1.1.9]
  EKH55_5546: Sterol binding protein [K24843]

Name of this pathway: Metabolic pathways - Sinorhizobium alkalisoli
KEGG pathway eak01100

Modules complete in this genome
  Valine/isoleucine biosynthesis, pyruvate => valine / 2-oxobutanoate => isoleucine (M00019)
  Serine biosynthesis, glycerate-3P => serine (M00020)
  Cysteine biosynthesis, serine => cysteine (M00021)
  Shikimate pathway, phosphoenolpyruvate + erythrose-4P => chorismate (M00022)
  Tryptophan biosynthesis, chorismate => tryptophan (M00023)
  Phenylalanine biosynthesis, chorismate => phenylpyruvate => phenylalanine (M00024)
  Histidine biosynthesis, PRPP => histidine (M00026)
  Ornithine biosynthesis, glutamate => ornithine (M00028)
  Methionine degradation (M00035)
  Pyrimidine degradation, uracil => beta-alanine, thymine => 3-aminoisobutanoate (M00046)
  De novo purine biosynthesis, PRPP + glutamine => IMP (M00048)
  Adenine ribonucleotide biosynthesis, IMP => ADP,ATP (M00049)
  Guanine ribonucleotide biosynthesis, IMP => GDP,GTP (M00050)
  Pyrimidine ribonucleotide biosynthesis, UMP => UDP/UTP,CDP/CTP (M00052)
  Cytochrome c oxidase, cbb3-type (M00156)
  Polyamine biosynthesis, arginine => ornithine => putrescine (M00134)
  Leucine degradation, leucine => acetoacetate + acetyl-CoA (M00036)
  Tyrosine biosynthesis, chorismate => arogenate => tyrosine (M00040)
  beta-Oxidation, acyl-CoA synthesis (M00086)
  Glucuronate degradation, glucuronate => pyruvate + glyceraldehyde-3P (M00061)
  C1-unit interconversion, prokaryotes (M00140)
  Tyrosine degradation, tyrosine => homogentisate (M00044)
  Histidine degradation, histidine => N-formiminoglutamate => glutamate (M00045)
  NADH:quinone oxidoreductase, prokaryotes (M00144)
  Succinate dehydrogenase, prokaryotes (M00149)
  Citrate cycle, first carbon oxidation, oxaloacetate => 2-oxoglutarate (M00010)
  Citrate cycle, second carbon oxidation, 2-oxoglutarate => oxaloacetate (M00011)
  Glyoxylate cycle (M00012)
  Glycolysis, core module involving three-carbon compounds (M00002)
  Pentose phosphate pathway (Pentose phosphate cycle) (M00004)
  PRPP biosynthesis, ribose-5P => PRPP (M00005)
  Pentose phosphate pathway, oxidative phase, glucose-6P => ribulose-5P (M00006)
  Glycolysis (Embden-Meyerhof pathway), glucose => pyruvate (M00001)
  NAD biosynthesis, aspartate => quinolinate => NAD (M00115)
  Glutathione biosynthesis, glutamate => glutathione (M00118)
  Pentose phosphate pathway, non-oxidative phase, fructose-6P => ribose-5P (M00007)
  Entner-Doudoroff pathway, glucose-6P => glyceraldehyde-3P + pyruvate (M00008)
  Citrate cycle (TCA cycle, Krebs cycle) (M00009)
  Proline biosynthesis, glutamate => proline (M00015)
  Lysine biosynthesis, succinyl-DAP pathway, aspartate => lysine (M00016)
  Methionine biosynthesis, aspartate => homoserine => methionine (M00017)
  Threonine biosynthesis, aspartate => homoserine => threonine (M00018)
  Coenzyme A biosynthesis, pantothenate => CoA (M00120)
  Biotin biosynthesis, pimeloyl-ACP/CoA => biotin (M00123)
  Propanoyl-CoA metabolism, propanoyl-CoA => succinyl-CoA (M00741)
  Cytochrome c oxidase, prokaryotes (M00155)
  UDP-Glc biosynthesis, Glc => UDP-Glc (M00549)
  Galactonate degradation, De Ley-Doudoroff pathway, galactonate => glycerate-3P (M00552)
  Betaine biosynthesis, choline => betaine (M00555)
  Glycine cleavage system (M00621)
  Assimilatory nitrate reduction, nitrate => ammonia (M00531)
  Benzoate degradation, benzoate => catechol / methylbenzoate => methylcatechol (M00551)
  Trehalose biosynthesis, D-glucose-1P => trehalose (M00565)
  Catechol ortho-cleavage, catechol => 3-oxoadipate (M00568)
  Isoleucine biosynthesis, threonine => 2-oxobutanoate => isoleucine (M00570)
  F-type ATPase, prokaryotes and chloroplasts (M00157)
  Phosphate acetyltransferase-acetate kinase pathway, acetyl-CoA => acetate (M00579)
  Leucine biosynthesis, 2-oxoisovalerate => 2-oxoisocaproate (M00432)
  Fatty acid biosynthesis, initiation (M00082)
  Fatty acid biosynthesis, elongation (M00083)
  CAM (Crassulacean acid metabolism), dark (M00168)
  Pyruvate oxidation, pyruvate => acetyl-CoA (M00307)
  Phosphatidylcholine (PC) biosynthesis, PE => PC (M00091)
  Phosphatidylethanolamine (PE) biosynthesis, PA => PS => PE (M00093)
  CAM (Crassulacean acid metabolism), light (M00169)
  Nitrogen fixation, nitrogen => ammonia (M00175)
  Arginine biosynthesis, ornithine => arginine (M00844)
  Glycogen biosynthesis, glucose-1P => glycogen/starch (M00854)
  Lipoic acid biosynthesis, plants and bacteria, octanoyl-ACP => dihydrolipoyl-E2/H (M00881)
  Molybdenum cofactor biosynthesis, GTP => molybdenum cofactor (M00880)
  Betaine degradation, bacteria, betaine => pyruvate (M00975)
  Proline degradation, proline => glutamate (M00970)
  Guanine ribonucleotide degradation, GMP => Urate (M00959)
  Cobalamin biosynthesis, aerobic, uroporphyrinogen III => precorrin 2 => cobyrinate a,c-diamide (M00925)
  UDP-GlcNAc biosynthesis, prokaryotes, Fru-6P => UDP-GlcNAc (M00909)
  Adenine ribonucleotide degradation, AMP => Urate (M00958)
  Ectoine degradation, ectoine => aspartate (M00919)
  UDP-MurNAc biosynthesis, Fru-6P => UDP-MurNAc (M00995)
  GDP-L-Fuc biosynthesis, GDP-Man => GDP-L-Fuc (M01016)
  PreQ1 biosynthesis, GTP => 7-Aminomethyl-7-deazaguanine (M00988)
  UDP-Xyl/L-Ara biosynthesis, UDP-Glc => UDP-Xyl => UDP-L-Ala (M00997)
  UDP-GlcA/GalA biosynthesis, UDP-Glc => UDP-GlcA => UDP-GalA (M00999)
  UDP-Galf biosynthesis, UDP-Glc => UDP-Galf (M01004)
  GDP-Man biosynthesis, Fru-6P => GDP-Man (M01000)
